AGORA2 Prevotella bivia JCVIHMP010: Pentose phosphate pathway
Organism: Prevotella bivia JCVIHMP010
8 reactions and 7 genes.
Reactions are grouped by the subsystem they have in other AGORA2 strains.

1. 2-Deoxy-D-ribose-5-phosphate acetaldehyde-lyase (DRPAr), EC 4.1.2.4
   2-deoxy-D-ribose 5-phosphate(2-) ⇌ Acetaldehyde + Glyceraldehyde 3-phosphate  (cytoplasm)
   Genes: HMPREF0648_RS01990

2. Transketolase (TKT1), EC 2.2.1.1
   alpha-D-Ribose 5-phosphate + D-xylulose 5-phosphate(2-) ⇌ Glyceraldehyde 3-phosphate + Sedoheptulose 7-phosphate  (cytoplasm)
   Genes: HMPREF0648_RS05425

3. Transketolase (TKT2), EC 2.2.1.1
   D-Erythrose 4-phosphate + D-xylulose 5-phosphate(2-) ⇌ D-Fructose 6-phosphate + Glyceraldehyde 3-phosphate  (cytoplasm)
   Genes: HMPREF0648_RS05425

4. ATPSedoheptulose 7-phosphate 1-phosphotransferase (PFK_3), EC 2.7.1.11
   ATP + Sedoheptulose 7-phosphate → ADP + H+ + Sedoheptulose 1,7-bisphosphate  (cytoplasm)
   Genes: HMPREF0648_RS04210

5. Sedoheptulose 1,7-bisphosphate D-glyceraldehyde-3-phosphate-lyase (FBA3), EC 4.1.2.13
   Sedoheptulose 1,7-bisphosphate ⇌ Dihydroxyacetone phosphate + D-Erythrose 4-phosphate  (cytoplasm)
   Genes: HMPREF0648_RS00545

6. Phosphoribosylpyrophosphate Synthetase (PRPPS), EC 2.7.6.1
   ATP + alpha-D-Ribose 5-phosphate ⇌ AMP + H+ + 5-Phospho-alpha-D-ribose 1-diphosphate  (cytoplasm)
   Genes: HMPREF0648_RS02935

7. Ribose-5-Phosphate Isomerase (RPI), EC 5.3.1.6
   alpha-D-Ribose 5-phosphate ⇌ D-ribulose 5-phosphate(2-)  (cytoplasm)
   Genes: HMPREF0648_RS05430

8. Ribulose 5-Phosphate 3-Epimerase (RPE), EC 5.1.3.1
   D-ribulose 5-phosphate(2-) ⇌ D-xylulose 5-phosphate(2-)  (cytoplasm)
   Genes: HMPREF0648_RS07055